177416.18 (emmamglass/Bacterial_Pathogens_GENRE_Database): Metabolism of xenobiotics by cytochrome P450
Organism: Francisella tularensis subsp. tularensis SCHU S4
24 reactions and 5 genes.
The model file names no subsystems; reactions are grouped by the subsystem or pathway that their identifiers have in BiGG, VMH, KEGG or MetaCyc, so a group may be only a fragment of its pathway.
Gene identifiers with a prefix, such as ftm:FTM_0472, appear to be sequence matches in KEGG and can belong to other species.

1. Trichloroethanol:NAD+ oxidoreductase (rxn32682_c), EC 1.1.1.1
   Chloral hydrate + NADH + H+ <=> Trichloroethanol + H2O + NAD  (cytosol)
   Genes: ftm:FTM_0472 or ftq:RO31_1018

2. glutathione-S-transferase (rxn16246_c), EC 2.5.1.18
   2,3-Epoxyaflatoxin B1 + GSH <=> Aflatoxin B1exo-8,9-epoxide-GSH  (cytosol)
   Genes: osg:BST96_19545 or calo:Cal7507_4477

3. 1,1-Dichloroethylene-Epoxide:Glutathione S-(Chloroepoxyethyl)Transferase [2-(S-Glutathionyl)Acetyl-Chloride-Forming] (rxn04895_c), EC 2.5.1.18
   2,2-Dichlorooxirane + GSH <=> 2-(S-Glutathionyl)acetyl chloride + Cl- + H+  (cytosol)
   Genes: osg:BST96_19545 or calo:Cal7507_4477

4. Trichloroethene:Glutathione S-(1,2-Dichlorovinyl)Transferase (rxn04903_c), EC 2.5.1.18
   TCE + GSH <=> DCVG + H+ + Cl-  (cytosol)
   Genes: osg:BST96_19545 or calo:Cal7507_4477

5. 2-(S-Glutathionyl)Acetyl-Chloride:Glutathione 2-(S-Glutathionyl)Acetyltransferase (rxn07181_c), EC 2.5.1.18
   GSH + 2-(S-Glutathionyl)acetyl chloride <=> 2-(S-Glutathionyl)acetyl glutathione + H+ + Cl-  (cytosol)
   Genes: osg:BST96_19545 or calo:Cal7507_4477

6. Chloroacetyl-Chloride:Glutathione S-Chloroacetyltransferase (rxn04896_c), EC 2.5.1.18
   Chloroacetyl chloride + GSH <=> S-(2-Chloroacetyl)glutathione + H+ + Cl-  (cytosol)
   Genes: osg:BST96_19545 or calo:Cal7507_4477

7. 1-Nitro-5-Hydroxy-6-Glutathionyl-5,6-Dihydronaphthalene Glutathione-Lyase (Epoxide-Forming) (rxn04832_c), EC 2.5.1.18
   1-Nitronaphthalene-5,6-oxide + GSH <=> 1-Nitro-5-hydroxy-6-glutathionyl-5,6-dihydronaphthalene  (cytosol)
   Genes: osg:BST96_19545 or calo:Cal7507_4477

8. 1-Nitro-7-Hydroxy-8-Glutathionyl-7,8-Dihydronaphthalene Glutathione-Lyase (Epoxide-Forming) (rxn04830_c), EC 2.5.1.18
   1-Nitronaphthalene-7,8-oxide + GSH <=> 1-Nitro-7-hydroxy-8-glutathionyl-7,8-dihydronaphthalene  (cytosol)
   Genes: osg:BST96_19545 or calo:Cal7507_4477

9. 2,3-Dihydro-2-S-Glutathionyl-3-Hydroxy Bromobenzene Glutathione-Lyase (Epoxide-Forming) (rxn04873_c), EC 2.5.1.18
   Bromobenzene-2,3-oxide + GSH <=> 2,3-Dihydro-2-S-glutathionyl-3-hydroxy bromobenzene  (cytosol)
   Genes: osg:BST96_19545 or calo:Cal7507_4477

10. 7,8-dihydro-7-hydroxy-8-S-glutathionyl-benzo[a]pyrene hydrolase (rxn15652_c), EC 2.5.1.18
   Benzo[a]pyrene-cis-7,8-dihydrodiol + GSH <=> 7,8-Dihydro-7-hydroxy-8-S-glutathionyl-benzo[a]pyrene + H2O  (cytosol)
   Genes: osg:BST96_19545 or calo:Cal7507_4477

11. (1S)-Hydroxy-(2S)-Glutathionyl-1,2-Dihydronaphthalene Glutathione-Lyase (Epoxide-Forming) (rxn04811_c), EC 2.5.1.18
   (1S,2R)-Naphthalene epoxide + GSH <=> (1S)-Hydroxy-(2S)-glutathionyl-1,2-dihydronaphthalene  (cytosol)
   Genes: osg:BST96_19545 or calo:Cal7507_4477

12. S-(2,2-Dichloro-1-Hydroxy)Ethyl-Glutathione 2,2-Dichloroacetaldehyde-Lyase (Glutathione-Forming) (rxn04894_c), EC 2.5.1.18
   2,2-Dichloroacetaldehyde + GSH <=> S-(2,2-Dichloro-1-hydroxy)ethyl glutathione  (cytosol)
   Genes: osg:BST96_19545 or calo:Cal7507_4477

13. 4,5-Dihydro-4-Hydroxy-5-S-Glutathionyl-Benzo[A]Pyrene Glutathione-Lyase (Epoxide-Forming) (rxn04886_c), EC 2.5.1.18
   Benzo[a]pyrene-4,5-oxide + GSH <=> 4,5-Dihydro-4-hydroxy-5-S-glutathionyl-benzo[a]pyrene  (cytosol)
   Genes: osg:BST96_19545 or calo:Cal7507_4477

14. 2-Bromoacetaldehyde:Glutathione S-(Formylmethyl)Transferase (rxn31883_c), EC 2.5.1.18
   2-Bromoacetaldehyde + GSH <=> HBr + S-(Formylmethyl)glutathione + H+  (cytosol)
   Genes: osg:BST96_19545 or calo:Cal7507_4477

15. 1,2-Dibromoethane:Glutathione Ethylenetransferase (rxn32152_c), EC 2.5.1.18
   1,2-Dibromoethane + GSH <=> Glutathione episulfonium ion + H+ + 2 HBr  (cytosol)
   Genes: osg:BST96_19545 or calo:Cal7507_4477

16. (1R)-Glutathionyl-(2R)-Hydroxy-1,2-Dihydronaphthalene Glutathione-Lyase (Epoxide-Forming) (rxn04810_c), EC 2.5.1.18
   GSH + (1S,2R)-Naphthalene epoxide <=> (1R)-Glutathionyl-(2R)-hydroxy-1,2-dihydronaphthalene  (cytosol)
   Genes: osg:BST96_19545 or calo:Cal7507_4477

17. 3,4-Dihydro-3-Hydroxy-4-S-Glutathionyl Bromobenzene Glutathione-Lyase (Epoxide-Forming) (rxn04872_c), EC 2.5.1.18
   Bromobenzene-3,4-oxide + GSH <=> 3,4-Dihydro-3-hydroxy-4-S-glutathionyl bromobenzene  (cytosol)
   Genes: osg:BST96_19545 or calo:Cal7507_4477

18. 1-Nitro-5-Glutathionyl-6-Hydroxy-5,6-Dihydronaphthalene Glutathione-Lyase (Epoxide-Forming) (rxn04833_c), EC 2.5.1.18
   GSH + 1-Nitronaphthalene-5,6-oxide <=> 1-Nitro-5-glutathionyl-6-hydroxy-5,6-dihydronaphthalene  (cytosol)
   Genes: osg:BST96_19545 or calo:Cal7507_4477

19. (1R)-Hydroxy-(2R)-Glutathionyl-1,2-Dihydronaphthalene Glutathione-Lyase (Epoxide-Forming) (rxn04809_c), EC 2.5.1.18
   (1R,2S)-Naphthalene epoxide + GSH <=> (1R)-Hydroxy-(2R)-glutathionyl-1,2-dihydronaphthalene  (cytosol)
   Genes: osg:BST96_19545 or calo:Cal7507_4477

20. 1-Nitro-7-Glutathionyl-8-Hydroxy-7,8-Dihydronaphthalene Glutathione-Lyase (Epoxide-Forming) (rxn04831_c), EC 2.5.1.18
   GSH + 1-Nitronaphthalene-7,8-oxide <=> 1-Nitro-7-glutathionyl-8-hydroxy-7,8-dihydronaphthalene  (cytosol)
   Genes: osg:BST96_19545 or calo:Cal7507_4477

21. R09415 (rxn16252_c)
   6-[2,3-Dihydroxy-1-(hydroxymethyl)propyl]-1,2-dihydro-7-hydroxy-9-methoxy-cyclopenta[c][1]benzopyran-3,4-dione => 2 H+ + alpha-(1,2-Dihydroxyethyl)-1,2,3,4-tetrahydro-7-hydroxy-9-methoxy-3,4-dioxocyclopenta[c][1]benzopyran-6-acetaldehyde  (cytosol)
   Genes: mbj:KQ51_00727

22. R09413 (rxn16250_c)
   alpha-(1,2-Dihydroxyethyl)-1,2,3,4-tetrahydro-7-hydroxy-9-methoxy-3,4-dioxocyclopenta[c][1]benzopyran-6-acetaldehyde => 2 H+ + Aflatoxin B1 dialdehyde  (cytosol)
   Genes: mbj:KQ51_00727

23. R09414 (rxn16251_c)
   6-[2,3-Dihydroxy-1-(hydroxymethyl)propyl]-1,2-dihydro-7-hydroxy-9-methoxy-cyclopenta[c][1]benzopyran-3,4-dione => 2 H+ + 1,2,3,4-Tetrahydro-alpha,7-dihydroxy-beta-(hydroxymethyl)-9-methoxy-3,4-dioxocyclopenta[c][1]benzopyran-6-propanal  (cytosol)
   Genes: mbj:KQ51_00727

24. R09412 (rxn16249_c)
   1,2,3,4-Tetrahydro-alpha,7-dihydroxy-beta-(hydroxymethyl)-9-methoxy-3,4-dioxocyclopenta[c][1]benzopyran-6-propanal => Aflatoxin B1 dialdehyde + 2 H+  (cytosol)
   Genes: mbj:KQ51_00727